A KEGG organism pathway
Organism: Listeria monocytogenes SLCC2372 (serotype 1/2c) (Prokaryotes > Bacteria > Bacilli > Listeria)
Genes are placed on KEGG's reference pathway by orthology. The organism may not use every step.

Reaction sequence 1
1. Oxaloacetate + Acetyl-CoA <=> Citrate. Citrate + CoA <=> Acetyl-CoA + H2O + Oxaloacetate (R00351, EC 2.3.3.1, 2.3.3.5). Catalysed by citrate synthase: citZ (LMOSLCC2372_1630).
2. Citrate <=> Isocitrate. Citrate <=> cis-Aconitate + H2O (R01325, EC 4.2.1.3). Catalysed by aconitate hydratase: acnA (LMOSLCC2372_1707). Then: Isocitrate <=> cis-Aconitate + H2O (R01900, EC 4.2.1.3). Catalysed by aconitate hydratase: acnA. Alternatively: Citrate <=> Isocitrate (R01324, EC 4.2.1.3). Catalysed by aconitate hydratase: acnA.
3. Isocitrate => 2-Oxoglutarate. Isocitrate + NADP+ <=> Oxalosuccinate + NADPH + H+ (R01899, EC 1.1.1.42). Catalysed by isocitrate dehydrogenase: citC (LMOSLCC2372_1629). Then: Oxalosuccinate <=> 2-Oxoglutarate + CO2 (R00268, EC 1.1.1.42). Catalysed by isocitrate dehydrogenase: citC. Alternatively: Isocitrate + NADP+ <=> 2-Oxoglutarate + CO2 + NADPH + H+ (R00267, EC 1.1.1.42). Catalysed by isocitrate dehydrogenase: citC.

Reaction sequence 2
1. Pyruvate + Thiamin diphosphate => 2-(alpha-Hydroxyethyl)thiamine diphosphate. Pyruvate + Thiamin diphosphate <=> 2-(alpha-Hydroxyethyl)thiamine diphosphate + CO2 (R00014, EC 1.2.4.1). Catalysed by pyruvate dehydrogenase E1 component subunit alpha: pdhA (LMOSLCC2372_1066); pyruvate dehydrogenase E1 component subunit beta: pdhB (LMOSLCC2372_1067).
2. 2-(alpha-Hydroxyethyl)thiamine diphosphate + Enzyme N6-(lipoyl)lysine <=> [Dihydrolipoyllysine-residue acetyltransferase] S-acetyldihydrolipoyllysine + Thiamin diphosphate (R03270, EC 1.2.4.1). Catalysed by pyruvate dehydrogenase E1 component subunit alpha: pdhA; pyruvate dehydrogenase E1 component subunit beta: pdhB.
3. [Dihydrolipoyllysine-residue acetyltransferase] S-acetyldihydrolipoyllysine <=> Acetyl-CoA + Enzyme N6-(dihydrolipoyl)lysine. Acetyl-CoA + Enzyme N6-(dihydrolipoyl)lysine <=> CoA + [Dihydrolipoyllysine-residue acetyltransferase] S-acetyldihydrolipoyllysine (R02569, EC 2.3.1.12). Catalysed by pyruvate dehydrogenase E2 component (dihydrolipoyllysine-residue acetyltransferase): pdhC (LMOSLCC2372_1068).
* Alternative to steps 1-3: Pyruvate => Acetyl-CoA. Pyruvate + CoA + NAD+ <=> Acetyl-CoA + CO2 + NADH + H+ (R00209, EC 1.2.1.104). Catalysed by pyruvate dehydrogenase E1 component subunit alpha: pdhA; pyruvate dehydrogenase E1 component subunit beta: pdhB; dihydrolipoyl dehydrogenase: pdhD (LMOSLCC2372_1069), LMOSLCC2372_1432; pyruvate dehydrogenase E2 component (dihydrolipoyllysine-residue acetyltransferase): pdhC. Alternatively: 2 Reduced ferredoxin + Acetyl-CoA + CO2 + 2 H+ <=> 2 Oxidized ferredoxin + Pyruvate + CoA (R01196, EC 1.2.7.1). Catalysed by pyruvate-ferredoxin/flavodoxin oxidoreductase: LMOSLCC2372_0839. Alternatively: Pyruvate + CoA + Oxidized flavodoxin <=> Acetyl-CoA + CO2 + Reduced flavodoxin (R10866, EC 1.2.8.1). Catalysed by pyruvate-ferredoxin/flavodoxin oxidoreductase: LMOSLCC2372_0839.
4. Enzyme N6-(dihydrolipoyl)lysine <=> Enzyme N6-(lipoyl)lysine. Enzyme N6-(dihydrolipoyl)lysine + NAD+ <=> Enzyme N6-(lipoyl)lysine + NADH + H+ (R07618, EC 1.8.1.4). Catalysed by dihydrolipoyl dehydrogenase: pdhD, LMOSLCC2372_1432.

Further reactions
* Fumarate <=> (S)-Malate. (S)-Malate <=> Fumarate + H2O (R01082, EC 4.2.1.2). Catalysed by fumarate hydratase, class II: fumC (LMOSLCC2372_2293).
* Pyruvate => Oxaloacetate. ATP + Pyruvate + HCO3- <=> ADP + Orthophosphate + Oxaloacetate (R00344, EC 6.4.1.1). Catalysed by pyruvate carboxylase: pycA (LMOSLCC2372_1086).

This pathway is Citrate cycle (TCA cycle) - Listeria monocytogenes SLCC2372 (serotype 1/2c).
KEGG pathway lmx00020
Class: Metabolism > Carbohydrate metabolism

Modules complete in this genome
* Citrate cycle, first carbon oxidation, oxaloacetate => 2-oxoglutarate (M00010)
* Pyruvate oxidation, pyruvate => acetyl-CoA (M00307)
